Biotin metabolism in an organism or community that the file does not name
Subsystem of iCB925 (desmondlun/MOST), a genome-scale metabolic model of an organism or community that the file does not name. It holds 3 reactions and 4 genes.

1. AMAOT
   8aonn + amet => amob + dann  (cytoplasm)
   Genes: Cbei_4347

2. Biotin synthase, EC 2.8.1.6
   amet + dtbt + s => btn + dad-5 + h + met-L  (cytoplasm)
   Genes: Cbei_0301 or Cbei_1914

3. Biotin acetyl CoA carboxylase ligase, EC 6.2.1.11, 6.3.4.10, 6.3.4.11
   atp + btn + h => btamp + ppi  (cytoplasm)
   Genes: Cbei_1015

Genes: Cbei_4347, Cbei_1015, Cbei_0301, Cbei_1914